One subsystem of S83_minglc_871_04-11-2021 (andreas-wagner-uzh/community-assembly-2022), a genome-scale metabolic model of an organism or community that the file does not name: 3 reactions.
The model file names no subsystems; reactions are grouped by the subsystem or pathway that their identifiers have in BiGG, VMH, KEGG or MetaCyc, so a group may be only a fragment of its pathway.

- NAD + 7alpha-Hydroxycholesterol -> NADH + H+ + 7alpha-Hydroxycholest-4-en-3-one in the cytosol. cholest-5-ene-3beta,7alpha-diol:NAD+ 3-oxidoreductase, no gene assigned.
- H2O + Choloyl-CoA <-> CoA + Cholate in the cytosol. choloyl-CoA hydrolase, no gene assigned.
- ATP + CoA + Cholate <-> PPi + AMP + Choloyl-CoA in the cytosol. Cholate:CoA ligase (AMP-forming), no gene assigned.

Subsystem: Primary bile acid biosynthesis